Genome-scale model of Yarrowia lipolytica W29 (yhong075-sketch/iyali26_gem): Amino sugar and nucleotide sugar metabolism
Organism: Yarrowia lipolytica
14 reactions and 20 genes.

1. ATP:D-glucosamine 6-phosphotransferase (R1946), EC 2.7.1.1, 2.7.1.-
   ATP + D-glucosamine → H+_p+1 + ADP + alpha-D-glucosamine 6-phosphate  (cytoplasm)
   Genes: COBRAProtein414 [YALI1B29133g] or YALI1_E18539g [YALI1E18539g] or COBRAProtein971 [YALI1E24028g]
   Rhea 10948, 10949; KEGG R01961; MetaNetX MNXR145193

2. glutamine-fructose-6-phosphate transaminase (R335), EC 2.6.1.16
   L-glutamine + D-fructose 6-phosphate + 2 H+_p+1 → L-glutamate + alpha-D-glucosamine 6-phosphate  (cytoplasm)
   Genes: YALI1_B27874g [YALI1B27874g]
   Rhea 13237, 13238; KEGG R00768; MetaNetX MNXR144996

3. glucosamine-6-phosphate deaminase (R324), EC 3.5.99.6
   H2O + alpha-D-glucosamine 6-phosphate → ammonium + D-fructose 6-phosphate + 2 H+_p+1  (cytoplasm)
   Genes: YALI1_C01965g [YALI1C01965g]
   Rhea 12172, 12173; KEGG R00765; MetaNetX MNXR115917

4. phosphoglucosamine mutase (R640), EC 5.4.2.10, 5.4.2.3
   alpha-D-glucosamine 1-phosphate + H+_p+1 ⇌ alpha-D-glucosamine 6-phosphate  (cytoplasm)
   Genes: YALI1_E35005g [YALI1E35005g]
   MetaNetX MNXR198503

5. N-acetylglucosamine-6-phosphate synthase (R561), EC 2.3.1.4
   acetyl-CoA + alpha-D-glucosamine 6-phosphate ⇌ coenzyme A + N-acetyl-D-glucosamine 6-phosphate  (cytoplasm)
   Genes: YALI1_D25450g [YALI1D25450g]
   Rhea 10292, 10293; KEGG R02058; MetaNetX MNXR190527

6. phosphoacetylglucosamine mutase (R632), EC 5.4.2.3
   N-acetyl-D-glucosamine 6-phosphate ⇌ N-acetyl-alpha-D-glucosamine 1-phosphate  (cytoplasm)
   Genes: YALI1_E35005g [YALI1E35005g]
   MetaNetX MNXR152761

7. UDP-N-acetylglucosamine diphosphorylase (R778), EC 2.7.7.23
   UTP + N-acetyl-alpha-D-glucosamine 1-phosphate ⇌ 2 H+_p+1 + diphosphate + UDP-N-acetyl-alpha-D-glucosamine  (cytoplasm)
   Genes: YALI1_E03762g [YALI1E03762g]
   Rhea 13509, 13510; KEGG R00416; MetaNetX MNXR106519

8. UTP:N-acetyl-alpha-D-glucosamine-1-phosphate uridylyltransferase (R2108), EC 2.7.7.23
   H+_p+1 + UTP + N-acetyl-alpha-D-glucosamine 1-phosphate → diphosphate + UDP-N-acetyl-D-glucosamine  (cytoplasm)
   Genes: YALI1_E03762g [YALI1E03762g]
   Rhea 13509, 13510; KEGG R00416; MetaNetX MNXR106519

9. chitin synthase (R211), EC 2.4.1.16
   UDP-N-acetyl-alpha-D-glucosamine → H+_p+1 + UDP + chitin  (cytoplasm)
   Genes: YALI1_B21313g [YALI1B21313g] or YALI1_D34288g [YALI1D34288g] or YALI1_D04055g [YALI1D04055g] or YALI1_C33406g [YALI1C33406g] or COBRAProtein239 [YALI1E13223g] or COBRAProtein240 [YALI1E26181g] or YALI1_F36415g [YALI1F36415g]
   MetaNetX MNXR137417

10. chitin deacetylase (R210), EC 3.5.1.41
   H2O [cytoplasm] + chitin [cytoplasm] → H+_p+1 [cytoplasm] + acetate [cytoplasm] + chitosan [endosome]
   Genes: YALI1_F38476g [YALI1F38476g]
   MetaNetX MNXR137416

11. [1,4-(N-Acetyl-beta-D-glucosaminyl)]n glycanohydrolase (R2092), EC 3.2.1.14
   H2O + chitin → N-Acetyl-D-Glucosamine  (cytoplasm)
   Genes: YALI1_A02198g [YALI1A02198g] or YALI1_D28351g [YALI1D28351g] or YALI1_F06904g [YALI1F06904g]
   MetaNetX MNXR135091

12. N-Acetyl-D-Glucosamine kinase (R2013), EC 2.7.1.162
   ATP + N-Acetyl-D-Glucosamine → ADP + N-acetyl-D-glucosamine 6-phosphate  (cytoplasm)
   MetaNetX MNXR137842

13. N-Acetyl-D-glucosamine-6-phosphate amidohydrolase (R1947), EC 3.5.1.25
   H2O + N-acetyl-D-glucosamine 6-phosphate → acetate + alpha-D-glucosamine 6-phosphate  (cytoplasm)
   Genes: YALI1_E23988g [YALI1E23988g]
   Rhea 22936, 22937; KEGG R02059; MetaNetX MNXR190617

14. N-Acetyl-D-glucosamine 1-phosphate 1,6-phosphomutase (R2109), EC 5.4.2.3
   N-acetyl-D-glucosamine 6-phosphate ⇌ N-acetyl-alpha-D-glucosamine 1-phosphate  (cytoplasm)
   Genes: YALI1_E35005g [YALI1E35005g]
   MetaNetX MNXR152761